EMBL GEMs Ruthenibacterium lactatiformans 585 1: genome-scale metabolic model of Ruthenibacterium lactatiformans 585 1
Built automatically with CarveMe from the RefSeq genome (Machado et al. 2018, PMID 30192979).

The model has 1162 reactions, 864 metabolites and 588 genes. Metabolites by compartment: cytosol 622, extracellular space 126, periplasm 116.
The model file names no subsystems; reactions are grouped by the subsystem or pathway that their identifiers have in BiGG, VMH, KEGG or MetaCyc, so a group may be only a fragment of its pathway.

Subsystems (reactions, genes):
- Exchange and demand reactions: 126, 0
- Glycerophospholipid metabolism: 122, 15
- Alternate Carbon Metabolism: 92, 91
- Nucleotide Salvage Pathway: 81, 45
- Transport, Inner Membrane: 80, 28
- Transport: 73, 78
- Cofactor and Prosthetic Group Biosynthesis: 69, 47
- Cell Envelope Biosynthesis: 60, 35
- Inorganic Ion Transport and Metabolism: 30, 12
- Transport, extracellular: 22, 11
- Glycolysis / Gluconeogenesis: 21, 33
- Murein Recycling: 20, 10
- Purine and Pyrimidine Biosynthesis: 20, 21
- Methionine Metabolism: 20, 10
- Transport, Outer Membrane Porin: 18, 0
- Arginine and proline metabolism: 16, 11
- Valine, leucine, and isoleucine metabolism: 15, 11
- Tyrosine, Tryptophan, and Phenylalanine Metabolism: 13, 15
- Cysteine Metabolism: 12, 13
- Reactions with no subsystem: 12, 11
- Threonine and Lysine Metabolism: 12, 15
- Pentose phosphate pathway: 12, 11
- Pyruvate metabolism: 10, 11
- Folate Metabolism: 10, 6
- Histidine metabolism: 9, 10
- Amino acids and related molecules: 9, 7
- Murein Biosynthesis: 8, 5
- Citric Acid Cycle: 8, 8
- Carbohydrates and related molecules: 8, 4
- Alanine and Aspartate Metabolism: 7, 10
- Glycine and Serine Metabolism: 7, 12
- Membrane Lipid Metabolism: 6, 0
- Methylglyoxal Metabolism: 6, 8
- Energy Metabolism: 6, 9
- 4 hydroxyphenylacetate catabolism: 5, 1
- Pyrimidine metabolism: 4, 4
- Fructose and mannose metabolism: 4, 5
- Galactose metabolism: 4, 3
- Glutamate metabolism: 4, 10
- Lysine biosynthesis: 3, 2
- Nucleotide Metabolism: 3, 3
- Nitrogen metabolism: 3, 3
- Starch and sucrose metabolism: 3, 4
- Oxidative Phosphorylation: 3, 4
- Pyrimidine catabolism: 3, 2
- Polyprenyl Metabolism: 3, 2
- Transport, Outer Membrane: 3, 0
- Glyoxylate and dicarboxylate metabolism: 3, 1
- Glycine, serine, alanine, and threonine metabolism: 3, 2
- Central Metabolism: 3, 5
- Amino Acid Metabolism: 3, 2
- Mannan Metabolism: 3, 1
- Anaplerotic Reactions: 3, 2
- NAD Metabolism: 3, 3
- Glycerolipid metabolism: 2, 2
- Tryptophan metabolism: 2, 5
- ATP-driven transport: 2, 8
- Aromatic Compound degradation: 2, 0
- Butanoate metabolism: 2, 1
- Folate biosynthesis: 2, 0
- Fatty Acid Metabolism: 2, 0
- Fatty acid synthesis: 2, 0
- Putative Transporters: 2, 0
- Glucan Metabolism: 2, 2
- Glyoxylate Metabolism: 2, 1
- Laminarine Metabolism: 2, 2
- Biomass and maintenance functions: 2, 3
- Respiration: 2, 2
- Xylan Metabolism: 2, 1
- Nucleotides: 1, 1
- IMP Biosynthesis: 1, 1
- Purine metabolism: 1, 0
- Starch metabolism: 1, 1
- Glycine, serine and threonine metabolism: 1, 0
- Cellulose Metabolism: 1, 1
- Other function: 1, 1
- Alternate Carbon and Nitrogen source, Amines and Polyamines Metabolism: 1, 1
- Phosphate and sulfur: 1, 0
- Membrane bioenergetics: 1, 1
- Glycogen Metabolism: 1, 1
- Nitrite metabolism: 1, 1
- Citrate cycle (TCA cycle): 1, 1
- Vitamins and Cofactor Biosynthesis: 1, 1
- Photosynthesis: 1, 1
- Nicotinate and nicotinamide metabolism: 1, 1
- Nitrate Reduction Pathway: 1, 0
- Photorespiration/Glyoxylate Degredation: 1, 1
- TCA cycle: 1, 1
- CoA Biosynthesis: 1, 0
- Nucleotides and nucleic acids: 1, 1
- Vitamin B6 metabolism: 1, 1
- Secondary transporters: 1, 1
- FUM transport: 1, 0
- Sulfur metabolism: 1, 0
- Aminosugar metabolism: 1, 1

Biomass reaction Biomass reaction: 0.000215957 10-Formyltetrahydrofolate + 0.497466 L-Alanine + 0.000215957 S-Adenosyl-L-methionine + 0.286451 L-Arginine + 0.233442 L-Asparagine + 0.233442 L-Aspartate + 52.4155 ATP + 0.00504062 Calcium + 0.00504062 Chloride + 0.000557809 Coenzyme A + 9.68419e-05 Co2+ + 0.129292 CTP + 0.000686609 Cu2+ + 0.0886878 L-Cysteine + 0.0253397 DATP + 0.0261638 DCTP + 0.0261638 DGTP + 0.0253397 DTTP + 0.000215957 Flavin adenine dinucleotide oxidized + 0.00650293 Fe2+ + 0.00756142 Fe3+ + 0.254849 L-Glutamine + 0.254849 L-Glutamate + 0.59329 Glycine + 0.208303 GTP + 47.0666 H2O + 0.0917461 L-Histidine + 0.281354 L-Isoleucine + 0.189029 Potassium + 0.436303 L-Leucine + 0.332324 L-Lysine + 0.148832 L-Methionine + 0.00840103 Magnesium + 0.000215957 5,10-Methylenetetrahydrofolate + 0.000669178 Mn2+ + 9.68419e-05 Menaquinol 8 + 0.00177318 Nicotinamide adenine dinucleotide + 0.000432883 Nicotinamide adenine dinucleotide phosphate + 0.179414 L-Phenylalanine + 0.214074 L-Proline + 0.000215957 Pyridoxal 5'-phosphate + 0.000215957 Riboflavin + 0.208977 L-Serine + 0.004201 Sulfate + 0.000215957 5,6,7,8-Tetrahydrofolate + 0.000215957 Thiamine diphosphate + 0.245675 L-Threonine + 0.0550478 L-Tryptophan + 0.133541 L-Tyrosine + 0.0968419 Undecaprenyl-diphospho-N-acetylmuramoyl-(N-acetylglucosamine)-L-ala-D-glu-meso-2,6-diaminopimeloyl-D-ala-D-ala + 0.139553 UTP + 0.409798 L-Valine + 0.000330231 Zinc => 52.2462 ADP + 52.2462 H+ + 52.242 Phosphate + 0.749462 Diphosphate